# Degradation of aromatic compounds - Mycolicibacterium wolinskyi str. Jessa 2025
KEGG pathway mwj01220
Organism: Mycolicibacterium wolinskyi str. Jessa 2025
Projected from a reference pathway through KEGG orthologs, so not all of it need apply to this organism.
Only part of this genome's gene assignments is listed here.
Class: Pathway map

[Catechol ortho-cleavage, catechol => 3-oxoadipate (module M00568, partly present)]
1) Catechol => cis,cis-Muconate. Catechol + Oxygen <=> cis,cis-Muconate (R00817, EC 1.13.11.1). Catalysed by catechol 1,2-dioxygenase: catA (ACOI2T_26390).
2) cis,cis-Muconate => (S)-5-Oxo-2,5-dihydrofuran-2-acetate. Reaction R06989.
3) (S)-5-Oxo-2,5-dihydrofuran-2-acetate <=> 2-Oxo-2,3-dihydrofuran-5-acetate (R06990, EC 5.3.3.4). Catalysed by muconolactone D-isomerase: catC (ACOI2T_26385).
4) 2-Oxo-2,3-dihydrofuran-5-acetate => 3-Oxoadipate. Reaction R02991.

[Further reactions]
* 4-Hydroxy-2-oxopentanoate => Pyruvate + Acetaldehyde. Acetaldehyde + Pyruvate <=> 4-Hydroxy-2-oxopentanoate (R00750, EC 4.1.3.39). Catalysed by 4-hydroxy 2-oxovalerate aldolase: dmpG (ACOI2T_04040).
* Benzoate => (1R,6S)-1,6-Dihydroxycyclohexa-2,4-diene-1-carboxylate. Benzoate + NADH + H+ + Oxygen <=> (1R,6S)-1,6-Dihydroxycyclohexa-2,4-diene-1-carboxylate + NAD+ (R05621, EC 1.14.12.10). Catalysed by benzoate/toluate 1,2-dioxygenase subunit alpha: benA (ACOI2T_26405); benzoate/toluate 1,2-dioxygenase subunit beta: benB (ACOI2T_26410).
* Toluate => cis-1,2-Dihydroxy-4-methylcyclohexa-3,5-diene-1-carboxylate. Toluate + Oxygen + NADH + H+ <=> cis-1,2-Dihydroxy-4-methylcyclohexa-3,5-diene-1-carboxylate + NAD+ (R05290, EC 1.14.12.-). Catalysed by benzoate/toluate 1,2-dioxygenase subunit alpha: benA; benzoate/toluate 1,2-dioxygenase subunit beta: benB.
* o-Toluate => 1,2-Dihydroxy-6-methylcyclohexa-3,5-dienecarboxylate. o-Toluate + Oxygen + NADH + H+ <=> 1,2-Dihydroxy-6-methylcyclohexa-3,5-dienecarboxylate + NAD+ (R05428, EC 1.14.12.-). Catalysed by benzoate/toluate 1,2-dioxygenase subunit alpha: benA; benzoate/toluate 1,2-dioxygenase subunit beta: benB.
* m-Methylbenzoate => 1,6-Dihydroxy-5-methylcyclohexa-2,4-dienecarboxylate. m-Methylbenzoate + NADH + Oxygen + H+ <=> 1,6-Dihydroxy-5-methylcyclohexa-2,4-dienecarboxylate + NAD+ (R05665, EC 1.14.12.-). Catalysed by benzoate/toluate 1,2-dioxygenase subunit alpha: benA; benzoate/toluate 1,2-dioxygenase subunit beta: benB.
* 4-Methylcatechol => 3-Methyl-cis,cis-hexadienedioate. 4-Methylcatechol + Oxygen <=> 3-Methyl-cis,cis-hexadienedioate (R05299, EC 1.13.11.1). Catalysed by catechol 1,2-dioxygenase: catA.
* Toluate => cis-1,2-Dihydroxy-4-methylcyclohexa-3,5-diene-1-carboxylate. Toluate + Oxygen + NADPH + H+ <=> cis-1,2-Dihydroxy-4-methylcyclohexa-3,5-diene-1-carboxylate + NADP+ (R05291, EC 1.14.12.-). Catalysed by benzoate/toluate 1,2-dioxygenase subunit alpha: benA; benzoate/toluate 1,2-dioxygenase subunit beta: benB.
* 3,4-Dihydroxybenzoate => 3-Carboxy-cis,cis-muconate. 3,4-Dihydroxybenzoate + Oxygen <=> 3-Carboxy-cis,cis-muconate (R01631, EC 1.13.11.3). Catalysed by protocatechuate 3,4-dioxygenase, beta subunit: pcaH (ACOI2T_26320).
* 2-Carboxy-2,5-dihydro-5-oxofuran-2-acetate => 2-Oxo-2,3-dihydrofuran-5-acetate. 2-Carboxy-2,5-dihydro-5-oxofuran-2-acetate <=> 2-Oxo-2,3-dihydrofuran-5-acetate + CO2 (R03470, EC 4.1.1.44). Catalysed by 4-carboxymuconolactone decarboxylase: pcaC (ACOI2T_26335).
* Benzoate => (1R,6S)-1,6-Dihydroxycyclohexa-2,4-diene-1-carboxylate. Benzoate + NADPH + H+ + Oxygen <=> (1R,6S)-1,6-Dihydroxycyclohexa-2,4-diene-1-carboxylate + NADP+ (R05622, EC 1.14.12.10). Catalysed by benzoate/toluate 1,2-dioxygenase subunit alpha: benA; benzoate/toluate 1,2-dioxygenase subunit beta: benB.
* 2-Fluorobenzoate => 6-Fluorocyclohexadiene-cis,cis-1,2-diol-1-carboxylate. 2-Fluorobenzoate + NADH + H+ + Oxygen <=> 6-Fluorocyclohexadiene-cis,cis-1,2-diol-1-carboxylate + NAD+ (R08101, EC 1.14.12.10). Catalysed by benzoate/toluate 1,2-dioxygenase subunit alpha: benA; benzoate/toluate 1,2-dioxygenase subunit beta: benB.
* 3-Fluorobenzoate => 5-Fluorocyclohexadiene-cis,cis-1,2-diol-1-carboxylate. 3-Fluorobenzoate + NADH + H+ + Oxygen <=> 5-Fluorocyclohexadiene-cis,cis-1,2-diol-1-carboxylate + NAD+ (R08109, EC 1.14.12.10). Catalysed by benzoate/toluate 1,2-dioxygenase subunit alpha: benA; benzoate/toluate 1,2-dioxygenase subunit beta: benB.
* 4-Fluorobenzoate => 4-Fluorocyclohexadiene-cis,cis-1,2-diol-1-carboxylate. 4-Fluorobenzoate + NADH + H+ + Oxygen <=> 4-Fluorocyclohexadiene-cis,cis-1,2-diol-1-carboxylate + NAD+ (R08110, EC 1.14.12.10). Catalysed by benzoate/toluate 1,2-dioxygenase subunit alpha: benA; benzoate/toluate 1,2-dioxygenase subunit beta: benB.
